2-Oxocarboxylic acid metabolism - Leptolyngbya sp. BL0902
KEGG pathway lepb01210
Organism: Leptolyngbya sp. BL0902 (Prokaryotes > Bacteria > Cyanobacteriota > Leptolyngbya)
Genes are placed on KEGG's reference pathway by orthology. The organism may not use every step.
Only part of this genome's gene assignments is listed here.
Class: Pathway map

Citrate cycle, first carbon oxidation, oxaloacetate => 2-oxoglutarate (module M00010, complete in this genome):
1) Oxaloacetate + Acetyl-CoA => Citrate. Citrate + CoA <=> Acetyl-CoA + H2O + Oxaloacetate (R00351, EC 2.3.3.5). Catalysed by 2-methylcitrate synthase: GFS31_00420.
2) Citrate => Isocitrate. Reaction R01325 then R01900 or R01324.
3) Isocitrate => 2-Oxoglutarate. Isocitrate + NADP+ <=> Oxalosuccinate + NADPH + H+ (R01899, EC 1.1.1.42). Catalysed by isocitrate dehydrogenase: GFS31_37440. Then: Oxalosuccinate <=> 2-Oxoglutarate + CO2 (R00268, EC 1.1.1.42). Catalysed by isocitrate dehydrogenase: GFS31_37440. Alternatively: Isocitrate + NADP+ <=> 2-Oxoglutarate + CO2 + NADPH + H+ (R00267, EC 1.1.1.42). Catalysed by isocitrate dehydrogenase: GFS31_37440.

Leucine biosynthesis, 2-oxoisovalerate => 2-oxoisocaproate (module M00432, complete in this genome):
1) 3-Methyl-2-oxobutanoic acid + Acetyl-CoA => alpha-Isopropylmalate. Reaction R01213.
2) alpha-Isopropylmalate => (2R,3S)-3-Isopropylmalate. alpha-Isopropylmalate <=> 2-Isopropylmaleate + H2O (R03968, EC 4.2.1.33). Catalysed by 3-isopropylmalate/(R)-2-methylmalate dehydratase large subunit: GFS31_31890. Then: (2R,3S)-3-Isopropylmalate <=> 2-Isopropylmaleate + H2O (R04001, EC 4.2.1.33). Catalysed by 3-isopropylmalate/(R)-2-methylmalate dehydratase large subunit: GFS31_31890.
3) (2R,3S)-3-Isopropylmalate => 4-Methyl-2-oxopentanoate. Reaction R04426 then R01652.

Further reactions:
  Pyruvate => (S)-2-Acetolactate. (S)-2-Acetolactate + CO2 <=> 2 Pyruvate (R00226, EC 2.2.1.6). Catalysed by acetolactate synthase I/III small subunit: GFS31_17770.
  3-Methyl-2-oxobutanoic acid <=> L-Valine. L-Valine + 2-Oxoglutarate <=> 3-Methyl-2-oxobutanoic acid + L-Glutamate (R01214, EC 2.6.1.42). Catalysed by branched-chain amino acid aminotransferase: GFS31_05330.
  2-Oxobutanoate => (S)-2-Aceto-2-hydroxybutanoate. Pyruvate + 2-Oxobutanoate <=> (S)-2-Aceto-2-hydroxybutanoate + CO2 (R08648, EC 2.2.1.6). Catalysed by acetolactate synthase I/III small subunit: GFS31_17770.
  (S)-3-Methyl-2-oxopentanoic acid <=> L-Isoleucine. L-Isoleucine + 2-Oxoglutarate <=> (S)-3-Methyl-2-oxopentanoic acid + L-Glutamate (R02199, EC 2.6.1.42). Catalysed by branched-chain amino acid aminotransferase: GFS31_05330.
  N-Acetyl-L-glutamate => N-Acetyl-L-glutamate 5-phosphate. ATP + N-Acetyl-L-glutamate <=> ADP + N-Acetyl-L-glutamate 5-phosphate (R02649, EC 2.7.2.8). Catalysed by acetylglutamate kinase: GFS31_28730.
  N-Acetyl-L-glutamate 5-semialdehyde => N-Acetylornithine. N-Acetylornithine + 2-Oxoglutarate <=> N-Acetyl-L-glutamate 5-semialdehyde + L-Glutamate (R02283, EC 2.6.1.11). Catalysed by acetylornithine/N-succinyldiaminopimelate aminotransferase: GFS31_03050.
  (R)-2-Methylmalate => 2-Methylmaleate. (R)-2-Methylmalate <=> 2-Methylmaleate + H2O (R03896, EC 4.2.1.35). Catalysed by 3-isopropylmalate/(R)-2-methylmalate dehydratase large subunit: GFS31_31890.
  2-Methylmaleate => D-erythro-3-Methylmalate. 2-Methylmaleate + H2O <=> D-erythro-3-Methylmalate (R03898, EC 4.2.1.35). Catalysed by 3-isopropylmalate/(R)-2-methylmalate dehydratase large subunit: GFS31_31890.
  Links 2-Oxoglutarate + L-Phenylalanine and L-Glutamate + Phenylpyruvate. L-Phenylalanine + 2-Oxoglutarate <=> Phenylpyruvate + L-Glutamate (R00694, EC 2.6.1.1). Catalysed by aspartate aminotransferase: GFS31_32380.
  Links 2-Oxoglutarate + L-Tyrosine and L-Glutamate + 3-(4-Hydroxyphenyl)pyruvate. L-Tyrosine + 2-Oxoglutarate <=> 3-(4-Hydroxyphenyl)pyruvate + L-Glutamate (R00734, EC 2.6.1.1). Catalysed by aspartate aminotransferase: GFS31_32380.
  Pyruvate => Acetyl-CoA. Pyruvate + CoA + NAD+ <=> Acetyl-CoA + CO2 + NADH + H+ (R00209, EC 1.2.1.104). Catalysed by pyruvate dehydrogenase E1 component subunit beta: GFS31_06050; pyruvate dehydrogenase E2 component (dihydrolipoyllysine-residue acetyltransferase): GFS31_39640.
  2-Oxobutanoate <=> (S)-2-Aminobutanoate. (S)-2-Aminobutanoate + 2-Oxoglutarate <=> 2-Oxobutanoate + L-Glutamate (R10991, EC 2.6.1.42). Catalysed by branched-chain amino acid aminotransferase: GFS31_05330.
  Oxaloacetate <=> L-Aspartate. L-Aspartate + 2-Oxoglutarate <=> Oxaloacetate + L-Glutamate (R00355, EC 2.6.1.1). Catalysed by aspartate aminotransferase: GFS31_32380.
  alpha-Isopropylmalate => (2R,3S)-3-Isopropylmalate. (2R,3S)-3-Isopropylmalate <=> alpha-Isopropylmalate (R10170, EC 4.2.1.33). Catalysed by 3-isopropylmalate/(R)-2-methylmalate dehydratase large subunit: GFS31_31890.
  4-Methyl-2-oxopentanoate <=> L-Leucine. L-Leucine + 2-Oxoglutarate <=> 4-Methyl-2-oxopentanoate + L-Glutamate (R01090, EC 2.6.1.42). Catalysed by branched-chain amino acid aminotransferase: GFS31_05330.
  2-(2'-Methylthio)ethylmalic acid <=> 3-(2'-Methylthio)ethylmalic acid (R08620, EC 4.2.1.170). Catalysed by 3-isopropylmalate/(R)-2-methylmalate dehydratase large subunit: GFS31_31890.
  Links 2-Oxo-5-methylthiopentanoic acid and Homomethionine. 2-Oxo-5-methylthiopentanoic acid + L-Amino acid <=> Homomethionine + 2-Oxo acid (R08622, EC 2.6.1.-). Catalysed by branched-chain amino acid aminotransferase: GFS31_05330.
  2-(3'-Methylthio)propylmalic acid <=> 3-(3'-Methylthio)propylmalic acid (R08624, EC 4.2.1.170). Catalysed by 3-isopropylmalate/(R)-2-methylmalate dehydratase large subunit: GFS31_31890.
  Links 2-Oxo-6-methylthiohexanoic acid and Dihomomethionine. 2-Oxo-6-methylthiohexanoic acid + L-Amino acid <=> Dihomomethionine + 2-Oxo acid (R08626, EC 2.6.1.-). Catalysed by branched-chain amino acid aminotransferase: GFS31_05330.
  2-(4'-Methylthio)butylmalic acid <=> 3-(4'-Methylthio)butylmalic acid (R08628, EC 4.2.1.170). Catalysed by 3-isopropylmalate/(R)-2-methylmalate dehydratase large subunit: GFS31_31890.
  2-(5'-Methylthio)pentylmalic acid <=> 3-(5'-Methylthio)pentylmalic acid (R08634, EC 4.2.1.170). Catalysed by 3-isopropylmalate/(R)-2-methylmalate dehydratase large subunit: GFS31_31890.
  2-(6'-Methylthio)hexylmalic acid <=> 3-(6'-Methylthio)hexylmalic acid (R08641, EC 4.2.1.170). Catalysed by 3-isopropylmalate/(R)-2-methylmalate dehydratase large subunit: GFS31_31890.
  2-(7'-Methylthio)heptylmalic acid <=> 3-(7'-Methylthio)heptylmalic acid (R08645, EC 4.2.1.170). Catalysed by 3-isopropylmalate/(R)-2-methylmalate dehydratase large subunit: GFS31_31890.

Modules complete in this genome:
  Valine/isoleucine biosynthesis, pyruvate => valine / 2-oxobutanoate => isoleucine (M00019)
  Ornithine biosynthesis, glutamate => ornithine (M00028)
  Citrate cycle, first carbon oxidation, oxaloacetate => 2-oxoglutarate (M00010)
  Leucine biosynthesis, 2-oxoisovalerate => 2-oxoisocaproate (M00432)
